One subsystem of Escherichia_coli_O85:H1_strain_03-3638_SEED_model (emmamglass/reconstructor), a genome-scale metabolic model of Escherichia coli O85:H1: 23 reactions and 37 genes.
The model file names no subsystems; reactions are grouped by the subsystem or pathway that their identifiers have in BiGG, VMH, KEGG or MetaCyc, so a group may be only a fragment of its pathway.

reaction | equation | compartment | EC | gene rule | PMID
ATP oxaloacetate carboxy lyase transphosphorylatingphosphoenolpyruvate forming | ATP + Oxaloacetate → ADP + CO2 + Phosphoenolpyruvate | cytosol_0 | 4.1.1.49 | fig|2848143.3.peg.3341 | -
ITP oxaloacetate carboxy lyase adding ITP phosphoenolpyruvate forming | Oxaloacetate + ITP ⇌ CO2 + Phosphoenolpyruvate + IDP | cytosol_0 | 4.1.1.32 | fig|2848143.3.peg.3062 | -
ATP pyruvate 2 O phosphotransferase | ATP + Pyruvate ⇌ ADP + Phosphoenolpyruvate + H+ | cytosol_0 | 2.7.1.40 | fig|2848143.3.peg.339 or fig|2848143.3.peg.150 | -
2 phospho D glycerate hydro lyase phosphoenolpyruvate forming | 2-Phospho-D-glycerate ⇌ H2O + Phosphoenolpyruvate | cytosol_0 | 4.2.1.11 | fig|2848143.3.peg.3998 or fig|2848143.3.peg.4513 | -
Salicin 6-phosphate glucohydrolase | H2O + Salicin-6P → beta-D-Glucose 6-phosphate + Saligenin | cytosol_0 | 3.2.1.86 | (fig|2848143.3.peg.3858 or fig|2848143.3.peg.528 or fig|2848143.3.peg.2919) or (fig|2848143.3.peg.3858 or fig|2848143.3.peg.528 or fig|2848143.3.peg.2919) | -
beta-D-Glucose 6-phosphate ketol-isomerase | beta-D-Glucose 6-phosphate ⇌ D-fructose-6-phosphate | cytosol_0 | 5.3.1.9 | fig|2848143.3.peg.2601 | -
ATP beta D glucose 6 phosphotransferase | ATP + beta-D-Glucose ⇌ ADP + H+ + beta-D-Glucose 6-phosphate | cytosol_0 | 2.7.1.1, 2.7.1.2 | fig|2848143.3.peg.4399 | -
alpha-D-Glucose 6-phosphate ketol-isomerase | D-glucose-6-phosphate ⇌ beta-D-Glucose 6-phosphate | cytosol_0 | 5.1.3.15, 5.3.1.9 | fig|2848143.3.peg.2601 | -
GTP oxaloacetate carboxy lyase adding GTPphosphoenolpyruvate forming | Oxaloacetate + GTP → CO2 + GDP + Phosphoenolpyruvate | cytosol_0 | 4.1.1.32 | fig|2848143.3.peg.3062 | -
(S)-Lactate:NAD+ oxidoreductase | NAD + L-Lactate ⇌ NADH + Pyruvate + H+ | cytosol_0 | 1.1.1.27 | fig|2848143.3.peg.3093 or fig|2848143.3.peg.3093 | -
pyruvate thiamin diphosphate acetaldehydetransferase decarboxylating | Pyruvate + TPP + H+ → CO2 + 2-Hydroxyethyl-ThPP | cytosol_0 | 1.2.4.1, 2.2.1.6, 4.1.1.1 | ((fig|2848143.3.peg.2969 or fig|2848143.3.peg.2877 or fig|2848143.3.peg.1985) and (fig|2848143.3.peg.1986 or fig|2848143.3.peg.2968 or fig|2848143.3.peg.2878)) or fig|2848143.3.peg.1944 | -
2-(alpha-Hydroxyethyl)thiamine diphosphate:lipoamide | Lipoamide + 2-Hydroxyethyl-ThPP ⇌ TPP + S-Acetyldihydrolipoamide | cytosol_0 | 1.2.4.1 | fig|2848143.3.peg.1944 | -
acetyl-CoA:enzyme N6-(dihydrolipoyl)lysine S-acetyltransferase | Acetyl-CoA + Dihydrolipoamide ⇌ CoA + S-Acetyldihydrolipoamide | cytosol_0 | 2.3.1.12 | fig|2848143.3.peg.1943 | -
D-Glucose-1-phosphate:D-glucose-1-phosphate 6-phosphotransferase | 2 H+ + 2 Glucose-1-phosphate ⇌ D-Glucose + alpha-D-glucose-1,6-biphosphate | cytosol_0 | 2.7.1.41 | fig|2848143.3.peg.3192 | -
D glucose 1 epimerase | D-Glucose ⇌ beta-D-Glucose | cytosol_0 | 5.1.3.3 | fig|2848143.3.peg.1280 | -
Arbutin 6-phosphate glucohydrolase | H2O + Arbutin-6P → Quinol + beta-D-Glucose 6-phosphate | cytosol_0 | 3.2.1.86 | (fig|2848143.3.peg.2919 or fig|2848143.3.peg.528 or fig|2848143.3.peg.3858) or (fig|2848143.3.peg.2919 or fig|2848143.3.peg.3858 or fig|2848143.3.peg.528) | -
2-Phospho-D-glycerate 2,3-phosphomutase | 2-Phospho-D-glycerate ⇌ 3-Phosphoglycerate | cytosol_0 | 5.4.2.1, 5.4.2.11, 5.4.2.12 | (fig|2848143.3.peg.1281 or fig|2848143.3.peg.2081) or fig|2848143.3.peg.3086 | -
ATP:3-phospho-D-glycerate 1-phosphotransferase | ATP + 3-Phosphoglycerate ⇌ ADP + 1,3-Bisphospho-D-glycerate | cytosol_0 | 2.7.2.3 | fig|2848143.3.peg.3836 | -
D-Glyceraldehyde-3-phosphate:NAD+ oxidoreductase(phosphorylating) | NAD + Phosphate + Glyceraldehyde3-phosphate ⇌ NADH + H+ + 1,3-Bisphospho-D-glycerate | cytosol_0 | 1.2.1.12, 1.2.1.59 | fig|2848143.3.peg.230 or fig|2848143.3.peg.630 | -
D-Glyceraldehyde-3-phosphate:NADP+ oxidoreductase(phosphorylating) | NADPH + H+ + 1,3-Bisphospho-D-glycerate → NADP + Phosphate + Glyceraldehyde3-phosphate | cytosol_0 | 1.2.1.13, 1.2.1.59 | fig|2848143.3.peg.4139 | -
D glyceraldehyde 3 phosphate aldose ketose isomerase | Glyceraldehyde3-phosphate ⇌ Glycerone-phosphate | cytosol_0 | 5.3.1.1 | fig|2848143.3.peg.2714 | -
Ethanol:NAD+ oxidoreductase | NAD + Ethanol ⇌ NADH + H+ + Acetaldehyde | cytosol_0 | 1.1.1.1, 1.1.1.71 | (fig|2848143.3.peg.2265 or fig|2848143.3.peg.3118 or fig|2848143.3.peg.1356 or fig|2848143.3.peg.751 or fig|2848143.3.peg.1665 or fig|2848143.3.peg.573) or (fig|2848143.3.peg.1356 or fig|2848143.3.peg.3118 or fig|2848143.3.peg.2265 or fig|2848143.3.peg.573 or fig|2848143.3.peg.751 or fig|2848143.3.peg.1665) | -
alpha-D-Glucose 1-phosphate 1,6-phosphomutase | Glucose-1-phosphate ⇌ D-glucose-6-phosphate | cytosol_0 | 5.4.2.2, 5.4.2.5 | fig|2848143.3.peg.1343 | -

Genes: fig|2848143.3.peg.3341, fig|2848143.3.peg.1944, fig|2848143.3.peg.3062, fig|2848143.3.peg.339, fig|2848143.3.peg.150, fig|2848143.3.peg.3858, fig|2848143.3.peg.528, fig|2848143.3.peg.2919, fig|2848143.3.peg.230, fig|2848143.3.peg.630, fig|2848143.3.peg.2601, fig|2848143.3.peg.3093, fig|2848143.3.peg.2714, fig|2848143.3.peg.1943, fig|2848143.3.peg.4399, fig|2848143.3.peg.3192, fig|2848143.3.peg.3836, fig|2848143.3.peg.1281, fig|2848143.3.peg.2081, fig|2848143.3.peg.3086, fig|2848143.3.peg.2265, fig|2848143.3.peg.3118, fig|2848143.3.peg.1356, fig|2848143.3.peg.751, fig|2848143.3.peg.1665, fig|2848143.3.peg.573, fig|2848143.3.peg.2969, fig|2848143.3.peg.2877, fig|2848143.3.peg.1985, fig|2848143.3.peg.1986, fig|2848143.3.peg.2968, fig|2848143.3.peg.2878, fig|2848143.3.peg.3998, fig|2848143.3.peg.4513, fig|2848143.3.peg.4139, fig|2848143.3.peg.1343, fig|2848143.3.peg.1280

Subsystem: Glycolysis / Gluconeogenesis